iCV675 (Cecilio8422/iHol_GSMM): Citric Acid Cycle
Organism: an organism or community that the file does not name
9 reactions and 13 genes.

1. fumarase (FUM), EC 4.2.1.2
   Fumarate + H2O <-> L-Malate  (boundary)
   Genes: RBRH_03929 or RBRH_01757

2. malate dehydrogenase (MDH), EC 1.1.1.37
   L-Malate + NAD+ <-> H+ + NADH + Oxaloacetate  (boundary)
   Genes: RBRH_00167

3. citrate synthase (CS), EC 2.3.3.1, 2.3.3.16, 2.3.3.3
   Acetyl-CoA + H2O + Oxaloacetate -> Citrate + CoA + H+  (boundary)
   Genes: RBRH_00175

4. aconitase (half-reaction A, Citrate hydro-lyase) (ACONTa), EC 4.2.1.3
   Citrate <-> cis-Aconitate + H2O  (boundary)
   Genes: RBRH_00163

5. aconitase (half-reaction B, Isocitrate hydro-lyase) (ACONTb), EC 4.2.1.3
   cis-Aconitate + H2O <-> Isocitrate  (boundary)
   Genes: RBRH_00163

6. isocitrate dehydrogenase (NADP) (ICDHyr), EC 1.1.1.42
   Isocitrate + NADP+ <-> 2-Oxoglutarate + CO2 + NADPH  (boundary)
   Genes: RBRH_00946

7. 2-Oxogluterate dehydrogenase (AKGDH), EC 1.2.1.52, 1.2.4.2, 1.8.1.4
   2-Oxoglutarate + CoA + NAD+ -> CO2 + NADH + Succinyl-CoA  (boundary)
   Genes: (RBRH_03621 or RBRH_03818) and RBRH_03624 and RBRH_03623

8. succinyl-CoA acetate CoA-transferase (SUCOAT), EC 2.8.3.18
   Acetate + Succinyl-CoA <-> Acetyl-CoA + Succinate  (boundary)
   Genes: RBRH_03454

9. succinyl-CoA synthetase (ADP-forming) (SUCOAS), EC 6.2.1.5
   ATP + CoA + Succinate <-> ADP + Phosphate + Succinyl-CoA  (boundary)
   Genes: RBRH_01238 and RBRH_01237

Genes: RBRH_00167, RBRH_00946, RBRH_03454, RBRH_03929, RBRH_01757, RBRH_00163, RBRH_01238, RBRH_01237, RBRH_03621, RBRH_03818, RBRH_03624, RBRH_03623, RBRH_00175